Fructose and mannose metabolism in Salmonella enterica subsp enterica serovar Typhimurium str U288
Subsystem of AGORA2 Salmonella enterica subsp enterica serovar Typhimurium str U288, a genome-scale metabolic model of Salmonella enterica subsp enterica serovar Typhimurium str U288, version 2.01. It holds 29 reactions and 60 genes.

1. alpha-D-mannosyl-3-phosphoglycerate phosphohydrolase (AMPGPH)
   2-(alpha-D-Mannosyl)-3-phosphoglycerate + Water <=> proton + 2(alpha-D-Mannosyl)-D-glycerate + hydrogenphosphate  (cytosol)
   Genes: WP_000127031.1

2. ATP:erythritol 4-phosphotransferase (ETLPT)
   ATP + Erythritol <=> ADP + D-Erythritol 4-phosphate  (cytosol)
   Genes: STU288_RS20830 or WP_000136806.1

3. Fructose-2, 6-Bisphosphate 2-Phosphatase (FBP26), EC 3.1.3.46
   beta-D-fructofuranose 2,6-bisphosphate(4-) + Water => D-Fructose 6-phosphate + hydrogenphosphate  (cytosol)
   Genes: STU288_RS20925 or STU288_RS12110 or STU288_RS00165

4. ADP:D-fructose-6-phosphate 1-phosphotransferase (ADP1P)
   ADP + D-Fructose 6-phosphate <=> AMP + D-Fructose 1,6-bisphosphate + proton  (cytosol)
   Genes: WP_001520529.1 or WP_000844728.1 or STU288_RS19840 or WP_000350272.1 or STU288_RS19365

5. mannitol-1-phosphate 5-dehydrogenase (M1PD), EC 1.1.1.17
   D-Mannitol 1-phosphate + Nicotinamide adenine dinucleotide <=> D-Fructose 6-phosphate + proton + Nicotinamide adenine dinucleotide - reduced  (cytosol)
   Genes: (WP_000645391.1 or STU288_RS18835) or (WP_000645391.1 or STU288_RS18835)

6. Mannose-6-Phosphate Isomerase (MAN6PI), EC 5.3.1.8
   D-Mannose 6-phosphate <=> D-Fructose 6-phosphate  (cytosol)
   Genes: STU288_RS03770 or STU288_RS07015 or STU288_RS20755 or WP_001170627.1 or STU288_RS06910

7. sorbitol-6-phosphate dehydrogenase (SBTPD), EC 1.1.1.140
   Nicotinamide adenine dinucleotide + D-Sorbitol 6-phosphate <=> D-Fructose 6-phosphate + proton + Nicotinamide adenine dinucleotide - reduced  (cytosol)
   Genes: STU288_RS14535 or STU288_RS14535

8. L-fucose isomerase (FCI), EC 5.3.1.25
   L-fucose <=> L-fuculose  (cytosol)
   Genes: STU288_RS15245 or WP_000724126.1

9. L-fuculokinase (FCLK), EC 2.7.1.51
   ATP + L-fuculose => ADP + L-Fuculose 1-phosphate + proton  (cytosol)
   Genes: WP_000806780.1 or STU288_RS15250

10. L-fuculose 1-phosphate aldolase (FCLPA), EC 4.1.2.17
   L-Fuculose 1-phosphate <=> Dihydroxyacetone phosphate + (S)-lactaldehyde  (cytosol)
   Genes: STU288_RS15235 or STU288_RS16640

11. D-Fructose 1-Phosphate D-Glyceraldehyde-3-Phosphate-Lyase (FBA2), EC 4.1.2.13
   D-Fructose 1-phosphate <=> Dihydroxyacetone phosphate + D-Glyceraldehyde  (cytosol)
   Genes: STU288_RS15730

12. Rhamnulose-1-phosphate aldolase (RMPA), EC 4.1.2.19
   L-Rhamnulose 1-phosphate <=> Dihydroxyacetone phosphate + (S)-lactaldehyde  (cytosol)
   Genes: STU288_RS20625 or WP_001179685.1

13. Triokinase (TRIOK), EC 2.7.1.28
   ATP + D-Glyceraldehyde => ADP + Glyceraldehyde 3-phosphate + proton  (cytosol)
   Genes: WP_001520562.1 or STU288_RS08975 or WP_000706479.1 or STU288_RS11960 or STU288_RS15165 or WP_000706331.1

14. Fucokinase (FK), EC 2.7.1.52
   ATP + L-fucose => ADP + L-Fucose 1-phosphate + proton  (cytosol)
   Genes: WP_001520582.1 or STU288_RS07515 or WP_000091249.1

15. mannose-1-phosphate guanylyltransferase (MAN1PT), EC 2.7.7.13
   GTP + proton + D-Mannose 1-phosphate => GDP-alpha-D-mannose(2-) + Diphosphate  (cytosol)
   Genes: WP_001250067.1 or WP_001250067.1

16. GDP-D-Mannose Dehydratase (GMAND), EC 4.2.1.47
   GDP-alpha-D-mannose(2-) => GDP-4-dehydro-6-deoxy-alpha-D-mannose(2-) + Water  (cytosol)
   Genes: STU288_RS07035 or WP_000048160.1

17. GDP-L-Fucose Synthase (GFUCS), EC 1.1.1.271
   GDP-4-dehydro-6-deoxy-alpha-D-mannose(2-) + proton + Nicotinamide adenine dinucleotide phosphate - reduced => GDP-L-fucose(2-) + Nicotinamide adenine dinucleotide phosphate  (cytosol)
   Genes: STU288_RS07030

18. Mannose-1-Phosphate Guanylyltransferase (GDP) (MAN1PT2), EC 2.7.7.22
   GDP + proton + D-Mannose 1-phosphate => GDP-alpha-D-mannose(2-) + hydrogenphosphate  (cytosol)
   Genes: (STU288_RS07015 or STU288_RS06910) or (STU288_RS07015 or STU288_RS06910)

19. Alpha-galactosidase (EC 3.2.1.22) (MANA4)
   Water + mannotriose (beta-1,4) <=> D-Galactose + Melibiose  (cytosol)
   Genes: STU288_RS21905

20. mannitol:NAD+ 1-oxidoreductase (MNLOR)
   D-Mannitol + Nicotinamide adenine dinucleotide <=> proton + D-Mannose + Nicotinamide adenine dinucleotide - reduced  (cytosol)
   Genes: WP_000965538.1

21. Hexokinase (D-Mannose:ATP) (HEX4), EC 2.7.1.1, 2.7.1.7
   ATP + D-Mannose => ADP + proton + D-Mannose 6-phosphate  (cytosol)

22. Phosphomannomutase (PMANM), EC 5.4.2.8
   D-Mannose 1-phosphate <=> D-Mannose 6-phosphate  (cytosol)
   Genes: STU288_RS07010 or WP_001103643.1 or STU288_RS06905

23. L-rhamnose isomerase (RMI), EC 5.3.1.14
   L-Rhamnose <=> L-Rhamnulose  (cytosol)
   Genes: (WP_000211470.1 or STU288_RS20630) or (WP_000211470.1 or STU288_RS20630)

24. rhamnulokinase (RMK), EC 2.7.1.5
   ATP + L-Rhamnulose => ADP + proton + L-Rhamnulose 1-phosphate  (cytosol)
   Genes: WP_000143970.1 or STU288_RS20635

25. D-Sorbitol Dehydrogenase (D-Fructose Producing) (SBTD_D2), EC 1.1.1.14, 1.1.1.15
   Nicotinamide adenine dinucleotide + D-glucitol => D-Fructose + proton + Nicotinamide adenine dinucleotide - reduced  (cytosol)

26. Hexokinase (D-Fructose:ATP) (HEX7), EC 2.7.1.1, 2.7.1.4
   ATP + D-Fructose => ADP + D-Fructose 6-phosphate + proton  (cytosol)
   Genes: WP_001219277.1 or STU288_RS20735

27. Ketohexokinase (KHK), EC 2.7.1.3
   ATP + D-Fructose => ADP + D-Fructose 1-phosphate + proton  (cytosol)
   Genes: STU288_RS21090

28. xylose isomerase (XYLI2), EC 5.3.1.5
   D-glucose <=> D-Fructose  (cytosol)
   Genes: (WP_001149561.1 or STU288_RS18705) or (WP_000790037.1 or STU288_RS21505)

29. salicylaldehyde:NAD+ oxidoreductase (SCALDOR)
   Water + Nicotinamide adenine dinucleotide + Salicylaldehyde <=> 2 proton + Nicotinamide adenine dinucleotide - reduced + Salicylic acid, o-Hydroxybenzoic acid  (cytosol)
   Genes: WP_001289141.1 or WP_000799940.1 or STU288_RS18090

Genes: WP_001520529.1, WP_000844728.1, STU288_RS19840, WP_000350272.1, STU288_RS19365, WP_000127031.1, STU288_RS20830, WP_000136806.1, STU288_RS15730, STU288_RS20925, STU288_RS12110, STU288_RS00165, STU288_RS15245, WP_000724126.1, WP_000806780.1, STU288_RS15250, STU288_RS15235, STU288_RS16640, WP_001520582.1, STU288_RS07515, WP_000091249.1, STU288_RS07030, STU288_RS07035, WP_000048160.1, WP_001219277.1, STU288_RS20735, STU288_RS21090, WP_000645391.1, STU288_RS18835, WP_001250067.1, STU288_RS07015, STU288_RS06910, STU288_RS03770, STU288_RS20755, WP_001170627.1, STU288_RS21905, WP_000965538.1, STU288_RS07010, WP_001103643.1, STU288_RS06905, WP_000211470.1, STU288_RS20630, WP_000143970.1, STU288_RS20635, STU288_RS20625, WP_001179685.1, STU288_RS14535, WP_001289141.1, WP_000799940.1, STU288_RS18090, WP_001520562.1, STU288_RS08975, WP_000706479.1, STU288_RS11960, STU288_RS15165, WP_000706331.1, WP_001149561.1, STU288_RS18705, WP_000790037.1, STU288_RS21505